One subsystem of iRHx_blood_KO_ppc.smbl (St659/SodalisFBAEvolution), a genome-scale metabolic model of an organism or community that the file does not name: 21 reactions.
The model file names no subsystems; reactions are grouped by the subsystem or pathway that their identifiers have in BiGG, VMH, KEGG or MetaCyc, so a group may be only a fragment of its pathway.

- D-Glycerate 2-phosphate ⇌ H2O + Phosphoenolpyruvate in the cytosol. Enolase (EC 4.2.1.11), no gene assigned.
- ADP C10H12N5O10P2 + H+ + Phosphoenolpyruvate → ATP C10H12N5O13P3 + Pyruvate in the cytosol. Pyruvate kinase (EC 2.7.1.40), no gene assigned.
- CoA + NAD+ + Pyruvate → Acetyl-CoA + CO2 + NADH in the cytosol. Pyruvate dehydrogenase (EC 1.2.1, 1.2.1.51, 1.2.4.1), no gene assigned.
- ATP C10H12N5O13P3 + H2O + Pyruvate → AMP C10H12N5O7P + 2 H+ + Phosphoenolpyruvate + Phosphate in the cytosol. Phosphoenolpyruvate synthase (EC 2.7.9.2), no gene assigned.
- D-Glycerate 2-phosphate ⇌ 3-Phospho-D-glycerate in the cytosol. Phosphoglycerate mutase (EC 5.4.2.1, 5.4.2.11, 5.4.2.12), no gene assigned.
- 3-Phospho-D-glycerate + ATP C10H12N5O13P3 ⇌ 3-Phospho-D-glyceroyl phosphate + ADP C10H12N5O10P2 in the cytosol. Phosphoglycerate kinase (EC 2.7.2.3), no gene assigned.
- Glyceraldehyde 3-phosphate + NAD+ + Phosphate ⇌ 3-Phospho-D-glyceroyl phosphate + H+ + NADH in the cytosol. Glyceraldehyde-3-phosphate dehydrogenase (EC 1.2.1.12, 1.2.1.59), no gene assigned.
- D-Fructose 6-phosphate ⇌ Dihydroxyacetone + Glyceraldehyde 3-phosphate in the cytosol. Fructose 6-phosphate aldolase (EC 4.1.2), no gene assigned.
- D-Fructose 1,6-bisphosphate ⇌ Dihydroxyacetone phosphate + Glyceraldehyde 3-phosphate in the cytosol. Fructose-bisphosphate aldolase (EC 4.1.2.13), no gene assigned.
- Dihydroxyacetone phosphate ⇌ Glyceraldehyde 3-phosphate in the cytosol. Triose-phosphate isomerase (EC 5.3.1.1), no gene assigned.
- D-Fructose 1,6-bisphosphate + H2O → D-Fructose 6-phosphate + Phosphate in the cytosol. Fructose-bisphosphatase (EC 3.1.3.11), no gene assigned.
- ATP C10H12N5O13P3 + D-Fructose 6-phosphate → ADP C10H12N5O10P2 + D-Fructose 1,6-bisphosphate + H+ in the cytosol. Phosphofructokinase (EC 2.7.1.11), no gene assigned.
- D-Glucose 6-phosphate ⇌ D-Fructose 6-phosphate in the cytosol. Glucose-6-phosphate isomerase (EC 5.3.1.9), no gene assigned.
- D-Glucose 1-phosphate + H2O → D-Glucose + Phosphate in the cytosol. Glucose-1-phosphatase (EC 3.1.3.10), no gene assigned.
- ATP C10H12N5O13P3 + D-Glucose → ADP C10H12N5O10P2 + D-Glucose 6-phosphate + H+ in the cytosol. Hexokinase (D-glucose:ATP) (EC 2.7.1.1, 2.7.1.2), no gene assigned.
- Glycogen C6H10O5 → Branching glycogen in the cytosol. 1,4-alpha-glucan branching enzyme (glycogen -> bglycogen) (EC 2.4.1.18), no gene assigned.
- Branching glycogen + Phosphate → D-Glucose 1-phosphate in the cytosol. Glycogen phosphorylase (EC 2.4.1.1), no gene assigned.
- ATP C10H12N5O13P3 + D-Glucose 1-phosphate + H+ → ADPglucose C16H23N5O15P2 + Diphosphate in the cytosol. Glucose-1-phosphate adenylyltransferase (EC 2.7.7.27), no gene assigned.
- ADPglucose C16H23N5O15P2 → ADP C10H12N5O10P2 + Glycogen C6H10O5 + H+ in the cytosol. Glycogen synthase (ADPGlc) (EC 2.4.1.21), no gene assigned.
- Glycogen C6H10O5 + Phosphate → D-Glucose 1-phosphate in the cytosol. Glycogen phosphorylase, no gene assigned.
- Branching glycogen → Glycogen C6H10O5 in the cytosol. Glycogen debranching enzyme (bglycogen -> glycogen) (EC 2.4.1.18), no gene assigned.

Subsystem: Glycolysis / Gluconeogenesis